Microbial metabolism in diverse environments - Yersinia enterocolitica subsp. enterocolitica 8081 (serotype 0:8) (part 2 of 2)
KEGG pathway yen01120
Organism: Yersinia enterocolitica subsp. enterocolitica 8081 (serotype 0:8) (Prokaryotes > Bacteria > Enterobacteria > Yersinia)
The steps and any description are KEGG's general ones. This genome's genes are matched to them by orthology.

Further reactions
- L-Glutamate <=> 4-Aminobutanoate. L-Glutamate <=> 4-Aminobutanoate + CO2 (R00261, EC 4.1.1.15). Catalysed by glutamate decarboxylase: gadA (YE3693).
- L-Glutamate <=> L-Glutamyl-tRNA(Glu). tRNA(Glu) + L-Glutamate + ATP <=> L-Glutamyl-tRNA(Glu) + Diphosphate + AMP (R05578, EC 6.1.1.17). Catalysed by glutamyl-tRNA synthetase: gltX (YE1215).
- L-Glutamyl-tRNA(Glu) <=> (S)-4-Amino-5-oxopentanoate. L-Glutamyl-tRNA(Glu) + NADPH + H+ <=> (S)-4-Amino-5-oxopentanoate + tRNA(Glu) + NADP+ (R04109, EC 1.2.1.70). Catalysed by glutamyl-tRNA reductase: hemA (YE2432).
- (S)-4-Amino-5-oxopentanoate <=> 5-Aminolevulinate. 5-Aminolevulinate <=> (S)-4-Amino-5-oxopentanoate (R02272, EC 5.4.3.8). Catalysed by glutamate-1-semialdehyde 2,1-aminomutase: hemL (YE0734).
- 5-Aminolevulinate <=> Porphobilinogen. 2 5-Aminolevulinate <=> Porphobilinogen + 2 H2O (R00036, EC 4.2.1.24). Catalysed by porphobilinogen synthase: hemB (YE0263).
- Porphobilinogen <=> Hydroxymethylbilane. 4 Porphobilinogen + H2O <=> Hydroxymethylbilane + 4 Ammonia (R00084, EC 2.5.1.61). Catalysed by hydroxymethylbilane synthase: hemC (YE0187).
- Hydroxymethylbilane <=> Uroporphyrinogen III. Hydroxymethylbilane <=> Uroporphyrinogen III + H2O (R03165, EC 4.2.1.75). Catalysed by uroporphyrinogen-III synthase: hemD (YE0186).
- Uroporphyrinogen III <=> Precorrin 2. 2 S-Adenosyl-L-methionine + Uroporphyrinogen III <=> 2 S-Adenosyl-L-homocysteine + Precorrin 2 (R03194, EC 2.1.1.107). Catalysed by uroporphyrin-III C-methyltransferase / precorrin-2 dehydrogenase / sirohydrochlorin ferrochelatase: cysG (YE0761), cysG (YE3968); uroporphyrin-III C-methyltransferase: cobA (YE2748), cobA (YE4038); uroporphyrin-III C-methyltransferase: hemX (YE0185).
- Precorrin 2 <=> Sirohydrochlorin. Precorrin 2 + NAD+ <=> Sirohydrochlorin + NADH + H+ (R03947, EC 1.3.1.76). Catalysed by uroporphyrin-III C-methyltransferase / precorrin-2 dehydrogenase / sirohydrochlorin ferrochelatase: cysG.
- Isocitrate <=> Glyoxylate. Isocitrate <=> Succinate + Glyoxylate (R00479, EC 4.1.3.1). Catalysed by isocitrate/methylisocitrate lyase: aceA (YE3880).
- 3-Phospho-D-glycerate <=> 3-Phosphonooxypyruvate. 3-Phospho-D-glycerate + NAD+ <=> 3-Phosphonooxypyruvate + NADH + H+ (R01513, EC 1.1.1.95). Catalysed by D-3-phosphoglycerate dehydrogenase / 2-oxoglutarate reductase: YE2604, serA (YE3400).
- Glycerone phosphate <=> Methylglyoxal. Glycerone phosphate <=> Methylglyoxal + Orthophosphate (R01016, EC 4.2.3.3). Catalysed by methylglyoxal synthase: mgsA (YE1587).
- D-Ribose 5-phosphate <=> 5-Phospho-alpha-D-ribose 1-diphosphate. ATP + D-Ribose 5-phosphate <=> AMP + 5-Phospho-alpha-D-ribose 1-diphosphate (R01049, EC 2.7.6.1). Catalysed by ribose-phosphate pyrophosphokinase: prsA (YE2435).
- L-Serine <=> O-Acetyl-L-serine. L-Serine + Acetyl-CoA <=> O-Acetyl-L-serine + CoA (R00586, EC 2.3.1.30). Catalysed by serine O-acetyltransferase: cysE (YE0082).
- Hydrogen sulfide + O-Acetyl-L-serine <=> Acetate + L-Cysteine. O-Acetyl-L-serine + Hydrogen sulfide <=> L-Cysteine + Acetate (R00897, EC 2.5.1.47). Catalysed by cysteine synthase: cysK (YE1208), YE3124.
- L-Serine <=> 5,10-Methylenetetrahydromethanopterin. L-Serine + 5,6,7,8-Tetrahydromethanopterin <=> 5,10-Methylenetetrahydromethanopterin + Glycine + H2O (R09099, EC 2.1.2.1). Catalysed by glycine hydroxymethyltransferase: glyA.
- 2-Phospho-D-glycerate <=> 3-Phospho-D-glycerate (R01518, EC 5.4.2.11, 5.4.2.12). Catalysed by 2,3-bisphosphoglycerate-dependent phosphoglycerate mutase: gpmA (YE2924); 2,3-bisphosphoglycerate-independent phosphoglycerate mutase: YE0077; 2,3-bisphosphoglycerate-dependent phosphoglycerate mutase: gpmB (YE0592).
- alpha-D-Glucose 6-phosphate <=> beta-D-Fructose 6-phosphate (R02740, EC 5.3.1.9). Catalysed by glucose-6-phosphate isomerase: pgi.
- 4-Hydroxybenzoate <=> Phenol. 4-Hydroxybenzoate <=> Phenol + CO2 (R01238, EC 4.1.1.61). Catalysed by flavin prenyltransferase: ubiX (YE1317).
- Formate <=> CO2. Formate + NAD+ <=> H+ + CO2 + NADH (R00519, EC 1.17.1.9). Catalysed by formate dehydrogenase major subunit: fdoG (YE4135); formate dehydrogenase iron-sulfur subunit: fdoH (YE4134); formate dehydrogenase subunit gamma: fdoI (YE4133).
- S-(Hydroxymethyl)glutathione <=> S-Formylglutathione. S-(Hydroxymethyl)glutathione + NAD+ <=> S-Formylglutathione + NADH + H+ (R06983, EC 1.1.1.284). Catalysed by S-(hydroxymethyl)glutathione dehydrogenase / alcohol dehydrogenase: YE2821.
- S-Formylglutathione <=> Formate. S-Formylglutathione + H2O <=> Formate + Glutathione (R00527, EC 3.1.2.12). Catalysed by S-formylglutathione hydrolase: YE2822.
- D-Gluconic acid <=> 6-Phospho-D-gluconate. ATP + D-Gluconic acid <=> ADP + 6-Phospho-D-gluconate (R01737, EC 2.7.1.12). Catalysed by gluconokinase: idnK (YE1362), YE4020.
- D-Gluconic acid <=> 2-Keto-D-gluconic acid. D-Gluconic acid + NADP+ <=> 2-Keto-D-gluconic acid + NADPH + H+ (R01739, EC 1.1.1.215). Catalysed by glyoxylate/hydroxypyruvate/2-ketogluconate reductase: YE4159.
- 2-Dehydro-3-deoxy-D-gluconate <=> (4S)-4,6-Dihydroxy-2,5-dioxohexanoate. 2-Dehydro-3-deoxy-D-gluconate + NAD+ <=> (4S)-4,6-Dihydroxy-2,5-dioxohexanoate + NADH + H+ (R01542, EC 1.1.1.127). Catalysed by 2-dehydro-3-deoxy-D-gluconate 5-dehydrogenase: kduD1 (YE1887).
- L-Aspartate 4-semialdehyde <=> (2S,4S)-4-Hydroxy-2,3,4,5-tetrahydrodipicolinate. L-Aspartate 4-semialdehyde + Pyruvate <=> (2S,4S)-4-Hydroxy-2,3,4,5-tetrahydrodipicolinate + H2O (R10147, EC 4.3.3.7). Catalysed by 4-hydroxy-tetrahydrodipicolinate synthase: dapA (YE1137).
- 3-Hydroxypimeloyl-CoA <=> 3-Oxopimeloyl-CoA. 3-Hydroxypimeloyl-CoA + NAD+ <=> 3-Oxopimeloyl-CoA + NADH + H+ (R05305, EC 1.1.1.35). Catalysed by 3-hydroxyacyl-CoA dehydrogenase / enoyl-CoA hydratase / 3-hydroxybutyryl-CoA epimerase: faoA; 3-hydroxyacyl-CoA dehydrogenase / enoyl-CoA hydratase / 3-hydroxybutyryl-CoA epimerase / enoyl-CoA isomerase: fadB.
- 3-Oxopimeloyl-CoA <=> Glutaryl-CoA. 3-Oxopimeloyl-CoA + CoA <=> Glutaryl-CoA + Acetyl-CoA (R05586, EC 2.3.1.16). Catalysed by acetyl-CoA acyltransferase: fadA, YE1276.
- Urea <=> HCO3- + Ammonia. Urea + 2 H2O <=> HCO3- + 2 Ammonia (R13420, EC 3.5.1.5). Catalysed by urease subunit alpha: ureC (YE0953); urease subunit beta: ureB (YE0952); urease subunit gamma: ureA (YE0951).
- Ammonia <=> L-Glutamine. ATP + L-Glutamate + Ammonia <=> ADP + Orthophosphate + L-Glutamine (R00253, EC 6.3.1.2). Catalysed by glutamine synthetase: glnA (YE0027).
- 3'-Phosphoadenylyl sulfate <=> Adenylyl sulfate. 3'-Phosphoadenylyl sulfate + H2O <=> Adenylyl sulfate + Orthophosphate (R00508, EC 3.1.3.7). Catalysed by 3'(2'), 5'-bisphosphate nucleotidase: cysQ (YE0400).
- O-Succinyl-L-homoserine + Hydrogen sulfide <=> L-Homocysteine + Succinate (R01288, EC 2.5.1.48). Catalysed by cystathionine gamma-synthase: metB (YE0111).
- Thiosulfate <=> Sulfite. Thiosulfate + Cyanide ion <=> Sulfite + Thiocyanate (R01931, EC 2.8.1.1). Catalysed by thiosulfate/3-mercaptopyruvate sulfurtransferase: YE2868; thiosulfate sulfurtransferase: YE3989.
- Thiosulfate <=> Tetrathionate. Tetrathionate + 2 e- <=> 2 Thiosulfate (R10150). Catalysed by tetrathionate reductase subunit A: ttrA (YE1617); tetrathionate reductase subunit B: ttrB (YE1615); tetrathionate reductase subunit C: ttrC (YE1616).
- D-Glucose 1-phosphate <=> UDP-glucose. UTP + D-Glucose 1-phosphate <=> Diphosphate + UDP-glucose (R00289, EC 2.7.7.9). Catalysed by UTP--glucose-1-phosphate uridylyltransferase: galF (YE2777), galU (YE2778).
- UDP-glucose <=> UDP-glucuronate. UDP-glucose + H2O + 2 NAD+ <=> UDP-glucuronate + 2 NADH + 2 H+ (R00286, EC 1.1.1.22). Catalysed by UDPglucose 6-dehydrogenase: YE2242.
- O-Phospho-L-serine <=> L-Serine. O-Phospho-L-serine + H2O <=> L-Serine + Orthophosphate (R00582, EC 3.1.3.3). Catalysed by phosphoserine phosphatase: serB (YE0578).
- (R)-Lactate <=> Pyruvate. (R)-Lactate + NAD+ <=> Pyruvate + NADH + H+ (R00704, EC 1.1.1.28). Catalysed by D-lactate dehydrogenase (quinone): dld (YE2883); D-lactate dehydrogenase: ldhA (YE2098).
- Ethanol <=> Acetaldehyde. Ethanol + NADP+ <=> Acetaldehyde + NADPH + H+ (R00746, EC 1.1.1.2). Catalysed by alcohol dehydrogenase (NADP+): YE3722.
- Ethanol <=> Acetaldehyde. Ethanol + NAD+ <=> Acetaldehyde + NADH + H+ (R00754, EC 1.1.1.1). Catalysed by S-(hydroxymethyl)glutathione dehydrogenase / alcohol dehydrogenase: YE2821; acetaldehyde dehydrogenase / alcohol dehydrogenase: adhE.
- D-Fructose 1-phosphate <=> Glycerone phosphate. D-Fructose 1-phosphate <=> Glycerone phosphate + D-Glyceraldehyde (R02568, EC 4.1.2.13). Catalysed by fructose-bisphosphate aldolase, class II: fbaA.
- D-Glucose 1-phosphate <=> alpha-D-Glucose. D-Glucose 1-phosphate + H2O <=> alpha-D-Glucose + Orthophosphate (R00947, EC 3.1.3.10). Catalysed by glucose-1-phosphatase: YE1296; glucose-1-phosphatase: YE0030.
- alpha-D-Glucose <=> beta-D-Glucose (R01602, EC 5.1.3.3). Catalysed by aldose 1-epimerase: galM (YE2920).
- beta-D-Glucose <=> beta-D-Glucose 6-phosphate. ATP + beta-D-Glucose <=> ADP + beta-D-Glucose 6-phosphate (R01600, EC 2.7.1.2). Catalysed by glucokinase: glk (YE1225).
- alpha-D-Glucose <=> alpha-D-Glucose 6-phosphate. ATP + alpha-D-Glucose <=> ADP + alpha-D-Glucose 6-phosphate (R01786, EC 2.7.1.2). Catalysed by glucokinase: glk.
- D-Glucose 1-phosphate <=> alpha-D-Glucose 6-phosphate (R00959, EC 5.4.2.2). Catalysed by phosphoglucomutase: pgm (YE2967).
- Butanal <=> Butanoyl-CoA. Butanal + CoA + NAD+ <=> Butanoyl-CoA + NADH + H+ (R01172, EC 1.2.1.10). Catalysed by acetaldehyde dehydrogenase / alcohol dehydrogenase: adhE.
- Butanoyl-CoA <=> Crotonoyl-CoA. Butanoyl-CoA + NAD+ <=> Crotonoyl-CoA + NADH + H+ (R01171, EC 1.3.1.44). Catalysed by enoyl-[acyl-carrier protein] reductase / trans-2-enoyl-CoA reductase (NAD+): YE4179.
- myo-Inositol <=> 2,4,6/3,5-Pentahydroxycyclohexanone. myo-Inositol + NAD+ <=> 2,4,6/3,5-Pentahydroxycyclohexanone + NADH + H+ (R01183, EC 1.1.1.18). Catalysed by myo-inositol 2-dehydrogenase / D-chiro-inositol 1-dehydrogenase: idh (YE4026).
- 2,4,6/3,5-Pentahydroxycyclohexanone <=> 3D-3,5/4-Trihydroxycyclohexane-1,2-dione. 2,4,6/3,5-Pentahydroxycyclohexanone <=> 3D-3,5/4-Trihydroxycyclohexane-1,2-dione + H2O (R02782, EC 4.2.1.44). Catalysed by inosose dehydratase: YE4025.
- 3D-3,5/4-Trihydroxycyclohexane-1,2-dione <=> 5-Deoxy-D-glucuronate. 3D-3,5/4-Trihydroxycyclohexane-1,2-dione + H2O <=> 5-Deoxy-D-glucuronate (R08603, EC 3.7.1.22). Catalysed by 3D-(3,5/4)-trihydroxycyclohexane-1,2-dione acylhydrolase (decyclizing): YE4027.
- 5-Deoxy-D-glucuronate <=> 2-Deoxy-5-keto-D-gluconic acid (R08503, EC 5.3.1.30). Catalysed by 5-deoxy-glucuronate isomerase: YE4030.
- 2-Deoxy-5-keto-D-gluconic acid <=> 2-Deoxy-5-keto-D-gluconic acid 6-phosphate. 2-Deoxy-5-keto-D-gluconic acid + ATP <=> 2-Deoxy-5-keto-D-gluconic acid 6-phosphate + ADP (R05661, EC 2.7.1.92). Catalysed by 5-dehydro-2-deoxygluconokinase: YE4028.
- Benzoyl phosphate <=> Benzoate. Benzoyl phosphate + H2O <=> Benzoate + Orthophosphate (R01421, EC 3.6.1.7). Catalysed by acylphosphatase: YE1596.
- D-Glucuronate <=> D-Fructuronate (R01482, EC 5.3.1.12). Catalysed by glucuronate isomerase: uxaC.
- Pyridoxamine <=> Pyridoxal. Pyridoxamine + H2O + Oxygen <=> Pyridoxal + Ammonia + Hydrogen peroxide (R01710, EC 1.4.3.5). Catalysed by pyridoxamine 5'-phosphate oxidase: pdxH (YE2140).
- Pyridoxine <=> Pyridoxal. Pyridoxine + Oxygen <=> Pyridoxal + Hydrogen peroxide (R01711, EC 1.4.3.5). Catalysed by pyridoxamine 5'-phosphate oxidase: pdxH.
- L-Homoserine <=> O-Phospho-L-homoserine. ATP + L-Homoserine <=> ADP + O-Phospho-L-homoserine (R01771, EC 2.7.1.39). Catalysed by homoserine kinase: thrB (YE0601).
- O-Phospho-L-homoserine <=> L-Threonine. O-Phospho-L-homoserine + H2O <=> L-Threonine + Orthophosphate (R01466, EC 4.2.3.1). Catalysed by threonine synthase: thrC (YE0602).
- L-Threonine <=> Glycine. L-Threonine <=> Glycine + Acetaldehyde (R00751, EC 4.1.2.48). Catalysed by threonine aldolase: ltaA (YE1505).
- L-Homoserine <=> L-Aspartate 4-semialdehyde. L-Homoserine + NAD+ <=> L-Aspartate 4-semialdehyde + NADH + H+ (R01773, EC 1.1.1.3). Catalysed by bifunctional aspartokinase / homoserine dehydrogenase 1: thrA; bifunctional aspartokinase / homoserine dehydrogenase 2: metL.
- L-Homoserine <=> L-Aspartate 4-semialdehyde. L-Homoserine + NADP+ <=> L-Aspartate 4-semialdehyde + NADPH + H+ (R01775, EC 1.1.1.3). Catalysed by bifunctional aspartokinase / homoserine dehydrogenase 1: thrA; bifunctional aspartokinase / homoserine dehydrogenase 2: metL.
- L-Homoserine <=> O-Succinyl-L-homoserine. Succinyl-CoA + L-Homoserine <=> CoA + O-Succinyl-L-homoserine (R01777, EC 2.3.1.46). Catalysed by homoserine O-succinyltransferase/O-acetyltransferase: metA (YE3882).
- Pectin <=> Pectate. Pectin + n H2O <=> n Methanol + Pectate (R02362, EC 3.1.1.11). Catalysed by pectinesterase: YE0549.
- Pectate <=> 4-(4-Deoxy-alpha-D-gluc-4-enuronosyl)-D-galacturonate. Pectate <=> 4-(4-Deoxy-alpha-D-gluc-4-enuronosyl)-D-galacturonate + Pectate (R02361, EC 4.2.2.2, 4.2.2.9). Catalysed by pectate lyase: pelY (YE4069); pectate disaccharide-lyase: kdgC (YE1886).
- 4-(4-Deoxy-alpha-D-gluc-4-enuronosyl)-D-galacturonate <=> 5-Dehydro-4-deoxy-D-glucuronate. 4-(4-Deoxy-alpha-D-gluc-4-enuronosyl)-D-galacturonate <=> 2 5-Dehydro-4-deoxy-D-glucuronate (R04382, EC 4.2.2.6). Catalysed by oligogalacturonide lyase: ogl (YE1876).
- D-Mannonate <=> D-Fructuronate. D-Mannonate + NAD+ <=> D-Fructuronate + NADH + H+ (R02454, EC 1.1.1.57). Catalysed by fructuronate reductase: YE1438.
- Trimethylamine N-oxide <=> Trimethylamine. Trimethylamine + 2 Ferricytochrome c + H2O <=> Trimethylamine N-oxide + 2 Ferrocytochrome c + 2 H+ (R02560, EC 1.7.2.3). Catalysed by trimethylamine-N-oxide reductase (cytochrome c): torA (YE1444).
- N-Succinyl-LL-2,6-diaminoheptanedioate <=> LL-2,6-Diaminoheptanedioate. N-Succinyl-LL-2,6-diaminoheptanedioate + H2O <=> Succinate + LL-2,6-Diaminoheptanedioate (R02734, EC 3.5.1.18). Catalysed by succinyl-diaminopimelate desuccinylase: dapE (YE1147).
- LL-2,6-Diaminoheptanedioate <=> meso-2,6-Diaminoheptanedioate (R02735, EC 5.1.1.7). Catalysed by diaminopimelate epimerase: dapF (YE0192).
- meso-2,6-Diaminoheptanedioate <=> L-Lysine. meso-2,6-Diaminoheptanedioate <=> L-Lysine + CO2 (R00451, EC 4.1.1.20). Catalysed by diaminopimelate decarboxylase: lysA (YE3332).
- D-Fructose <=> D-Fructose 1-phosphate. Protein N(pi)-phospho-L-histidine + D-Fructose <=> Protein histidine + D-Fructose 1-phosphate (R03232, EC 2.7.1.202). Catalysed by fructose PTS system EIIBC or EIIC component: fruA (YE1449).
- 7-Methyl-3-oxo-6-octenoyl-CoA <=> 5-Methylhex-4-enoyl-CoA + Acetyl-CoA. 7-Methyl-3-oxo-6-octenoyl-CoA + CoA <=> 5-Methylhex-4-enoyl-CoA + Acetyl-CoA (R08091, EC 2.3.1.16). Catalysed by acetyl-CoA acyltransferase: fadA, YE1276.
- (2E)-5-Methylhexa-2,4-dienoyl-CoA <=> 3-Hydroxy-5-methylhex-4-enoyl-CoA. (2E)-5-Methylhexa-2,4-dienoyl-CoA + H2O <=> 3-Hydroxy-5-methylhex-4-enoyl-CoA (R08093, EC 4.2.1.17). Catalysed by 3-hydroxyacyl-CoA dehydrogenase / enoyl-CoA hydratase / 3-hydroxybutyryl-CoA epimerase: faoA; 3-hydroxyacyl-CoA dehydrogenase / enoyl-CoA hydratase / 3-hydroxybutyryl-CoA epimerase / enoyl-CoA isomerase: fadB.
- 3-Hydroxy-5-methylhex-4-enoyl-CoA <=> 5-Methyl-3-oxo-4-hexenoyl-CoA. 3-Hydroxy-5-methylhex-4-enoyl-CoA + NAD+ <=> 5-Methyl-3-oxo-4-hexenoyl-CoA + NADH + H+ (R08094, EC 1.1.1.35). Catalysed by 3-hydroxyacyl-CoA dehydrogenase / enoyl-CoA hydratase / 3-hydroxybutyryl-CoA epimerase: faoA; 3-hydroxyacyl-CoA dehydrogenase / enoyl-CoA hydratase / 3-hydroxybutyryl-CoA epimerase / enoyl-CoA isomerase: fadB.
- 5-Methyl-3-oxo-4-hexenoyl-CoA <=> 3-Methylcrotonyl-CoA. 5-Methyl-3-oxo-4-hexenoyl-CoA + CoA <=> 3-Methylcrotonyl-CoA + Acetyl-CoA (R08095, EC 2.3.1.16). Catalysed by acetyl-CoA acyltransferase: fadA, YE1276.
- O-Phospho-L-serine <=> 3-Phosphonooxypyruvate. O-Phospho-L-serine + 2-Oxoglutarate <=> 3-Phosphonooxypyruvate + L-Glutamate (R04173, EC 2.6.1.52). Catalysed by phosphoserine aminotransferase: serC (YE1537).
- 2,3,4,5-Tetrahydrodipicolinate <=> (2S,4S)-4-Hydroxy-2,3,4,5-tetrahydrodipicolinate. 2,3,4,5-Tetrahydrodipicolinate + NAD+ + H2O <=> (2S,4S)-4-Hydroxy-2,3,4,5-tetrahydrodipicolinate + NADH + H+ (R04198, EC 1.17.1.8). Catalysed by 4-hydroxy-tetrahydrodipicolinate reductase: dapB (YE0620).
- 2,3,4,5-Tetrahydrodipicolinate <=> (2S,4S)-4-Hydroxy-2,3,4,5-tetrahydrodipicolinate. 2,3,4,5-Tetrahydrodipicolinate + NADP+ + H2O <=> (2S,4S)-4-Hydroxy-2,3,4,5-tetrahydrodipicolinate + NADPH + H+ (R04199, EC 1.17.1.8). Catalysed by 4-hydroxy-tetrahydrodipicolinate reductase: dapB.
- Protoanemonin <=> cis-Acetylacrylate. Protoanemonin + H2O <=> cis-Acetylacrylate (R05510, EC 3.1.1.45). Catalysed by carboxymethylenebutenolidase: YE0250.
- 2,3,4,5-Tetrahydrodipicolinate <=> N-Succinyl-2-L-amino-6-oxoheptanedioate. Succinyl-CoA + 2,3,4,5-Tetrahydrodipicolinate + H2O <=> CoA + N-Succinyl-2-L-amino-6-oxoheptanedioate (R04365, EC 2.3.1.117). Catalysed by 2,3,4,5-tetrahydropyridine-2,6-dicarboxylate N-succinyltransferase: dapD (YE3287).
- N-Succinyl-LL-2,6-diaminoheptanedioate <=> N-Succinyl-2-L-amino-6-oxoheptanedioate. N-Succinyl-LL-2,6-diaminoheptanedioate + 2-Oxoglutarate <=> N-Succinyl-2-L-amino-6-oxoheptanedioate + L-Glutamate (R04475, EC 2.6.1.17). Catalysed by acetylornithine/N-succinyldiaminopimelate aminotransferase: argD (YE3957).
- cis-4-Carboxymethylenebut-2-en-4-olide <=> 2-Maleylacetate. cis-4-Carboxymethylenebut-2-en-4-olide + H2O <=> 2-Maleylacetate (R03893, EC 3.1.1.45). Catalysed by carboxymethylenebutenolidase: YE0250.
- trans-3-Chloro-2-propene-1-ol <=> trans-3-Chloroallyl aldehyde. trans-3-Chloro-2-propene-1-ol + NAD+ <=> trans-3-Chloroallyl aldehyde + NADH + H+ (R05233, EC 1.1.1.1). Catalysed by S-(hydroxymethyl)glutathione dehydrogenase / alcohol dehydrogenase: YE2821; acetaldehyde dehydrogenase / alcohol dehydrogenase: adhE.
- cis-3-Chloro-2-propene-1-ol <=> cis-3-Chloroallyl aldehyde. cis-3-Chloro-2-propene-1-ol + NAD+ <=> cis-3-Chloroallyl aldehyde + NADH + H+ (R05234, EC 1.1.1.1). Catalysed by S-(hydroxymethyl)glutathione dehydrogenase / alcohol dehydrogenase: YE2821; acetaldehyde dehydrogenase / alcohol dehydrogenase: adhE.
- Benzoylacetyl-CoA <=> Benzoyl-CoA. Benzoylacetyl-CoA + CoA <=> Benzoyl-CoA + Acetyl-CoA (R05506, EC 2.3.1.16). Catalysed by acetyl-CoA acyltransferase: fadA, YE1276.
- cis-2-Chloro-4-carboxymethylenebut-2-en-1,4-olide <=> 2-Chloromaleylacetate. cis-2-Chloro-4-carboxymethylenebut-2-en-1,4-olide + H2O <=> 2-Chloromaleylacetate (R05511, EC 3.1.1.45). Catalysed by carboxymethylenebutenolidase: YE0250.
- trans-4-Carboxymethylenebut-2-en-4-olide <=> 2-Maleylacetate. trans-4-Carboxymethylenebut-2-en-4-olide + H2O <=> 2-Maleylacetate (R06838, EC 3.1.1.45). Catalysed by carboxymethylenebutenolidase: YE0250.
- D-Mannonate <=> 2-Dehydro-3-deoxy-D-gluconate. D-Mannonate <=> 2-Dehydro-3-deoxy-D-gluconate + H2O (R05606, EC 4.2.1.8). Catalysed by mannonate dehydratase: uxuA (YE1440).
- 2,5-Dichloro-carboxymethylenebut-2-en-4-olide <=> 2,5-Dichloro-4-oxohex-2-enedioate. 2,5-Dichloro-carboxymethylenebut-2-en-4-olide + H2O <=> 2,5-Dichloro-4-oxohex-2-enedioate (R06835, EC 3.1.1.45). Catalysed by carboxymethylenebutenolidase: YE0250.
- 1-Hydroxymethylnaphthalene <=> 1-Naphthaldehyde. 1-Hydroxymethylnaphthalene + NAD+ <=> 1-Naphthaldehyde + NADH + H+ (R06917, EC 1.1.1.1). Catalysed by S-(hydroxymethyl)glutathione dehydrogenase / alcohol dehydrogenase: YE2821; acetaldehyde dehydrogenase / alcohol dehydrogenase: adhE.
- (2-Naphthyl)methanol <=> 2-Naphthaldehyde. (2-Naphthyl)methanol + NAD+ <=> 2-Naphthaldehyde + NADH + H+ (R06927, EC 1.1.1.1). Catalysed by S-(hydroxymethyl)glutathione dehydrogenase / alcohol dehydrogenase: YE2821; acetaldehyde dehydrogenase / alcohol dehydrogenase: adhE.
- Trinitrotoluene <=> 4-Hydroxylamino-2,6-dinitrotoluene. Trinitrotoluene + 2 NADPH + 2 H+ <=> 4-Hydroxylamino-2,6-dinitrotoluene + 2 NADP+ + H2O (R08014, EC 1.-.-.-). Catalysed by N-ethylmaleimide reductase: YE2152, YE3034.
- 2,4-Diamino-6-nitrotoluene <=> 2,4-Diamino-6-hydroxylaminotoluene (R08034, EC 1.12.99.6). Catalysed by hydrogenase large subunit: hybC (YE3606); hydrogenase small subunit: hyb0 (YE3609).
- Trinitrotoluene <=> 4-Hydroxylamino-2,6-dinitrotoluene. Trinitrotoluene + 2 NADH + 2 H+ <=> 4-Hydroxylamino-2,6-dinitrotoluene + 2 NAD+ + H2O (R08017, EC 1.-.-.-). Catalysed by N-ethylmaleimide reductase: YE2152, YE3034.
- Trinitrotoluene <=> 2-Hydroxylamino-4,6-dinitrotoluene. Trinitrotoluene + 2 NADH + 2 H+ <=> 2-Hydroxylamino-4,6-dinitrotoluene + 2 NAD+ + H2O (R08042, EC 1.-.-.-). Catalysed by N-ethylmaleimide reductase: YE2152, YE3034.
- 5-Fluoromuconolactone <=> 2-Maleylacetate. 5-Fluoromuconolactone + H2O <=> 2-Maleylacetate + Hydrofluoric acid (R08120, EC 3.1.1.45). Catalysed by carboxymethylenebutenolidase: YE0250.
- 4-Fluoromuconolactone <=> 2-Maleylacetate. 4-Fluoromuconolactone + H2O <=> 2-Maleylacetate + Hydrofluoric acid (R08121, EC 3.1.1.45). Catalysed by carboxymethylenebutenolidase: YE0250.
- 2,3,5-Trichlorodienelactone <=> 2,3,5-Trichloromaleylacetate. 2,3,5-Trichlorodienelactone + H2O <=> 2,3,5-Trichloromaleylacetate (R09136, EC 3.1.1.45). Catalysed by carboxymethylenebutenolidase: YE0250.
- 3-Chloro-2-methyldienelactone <=> 3-Chloro-2-methylmaleylacetate. 3-Chloro-2-methyldienelactone + H2O <=> 3-Chloro-2-methylmaleylacetate (R09220, EC 3.1.1.45). Catalysed by carboxymethylenebutenolidase: YE0250.
- 2-Chloro-5-methyl-cis-dienelactone <=> 2-Chloro-5-methylmaleylacetate. 2-Chloro-5-methyl-cis-dienelactone + H2O <=> 2-Chloro-5-methylmaleylacetate (R09222, EC 3.1.1.45). Catalysed by carboxymethylenebutenolidase: YE0250.
- 1D-chiro-Inositol <=> 1-Keto-D-chiro-inositol. 1D-chiro-Inositol + NAD+ <=> 1-Keto-D-chiro-inositol + NADH + H+ (R09951, EC 1.1.1.369). Catalysed by myo-inositol 2-dehydrogenase / D-chiro-inositol 1-dehydrogenase: idh.
- 3,24-Dioxocholest-4-en-26-oyl-CoA <=> 3-Oxochol-4-en-24-oyl-CoA. 3,24-Dioxocholest-4-en-26-oyl-CoA + CoA <=> 3-Oxochol-4-en-24-oyl-CoA + Propanoyl-CoA (R13467, EC 2.3.1.16). Catalysed by acetyl-CoA acyltransferase: fadA, YE1276.
- 3,22-Dioxochol-4-en-24-oyl-CoA <=> 3-Oxopregnene-20-carboxyl-CoA. 3,22-Dioxochol-4-en-24-oyl-CoA + CoA <=> 3-Oxopregnene-20-carboxyl-CoA + Acetyl-CoA (R13471, EC 2.3.1.16). Catalysed by acetyl-CoA acyltransferase: fadA, YE1276.
- 3-[(3aS,4S,5R,7aS)-5-Hydroxy-7a-methyl-1-oxooctahydro-1H-inden-4-yl]-3-oxopropanoyl-CoA <=> (3aS,4S,5R,7aS)-5-Hydroxy-7a-methyl-1-oxooctahydro-1H-indene-4-carboxyl-CoA + Acetyl-CoA. 3-[(3aS,4S,5R,7aS)-5-Hydroxy-7a-methyl-1-oxooctahydro-1H-inden-4-yl]-3-oxopropanoyl-CoA + CoA <=> (3aS,4S,5R,7aS)-5-Hydroxy-7a-methyl-1-oxooctahydro-1H-indene-4-carboxyl-CoA + Acetyl-CoA (R13479, EC 2.3.1.16). Catalysed by acetyl-CoA acyltransferase: fadA, YE1276.
- 9-Carboxy-6-methyl-3,7-dioxononanoyl-CoA <=> 7-Carboxy-4-methyl-5-oxoheptanoyl-CoA. 9-Carboxy-6-methyl-3,7-dioxononanoyl-CoA + CoA <=> 7-Carboxy-4-methyl-5-oxoheptanoyl-CoA + Acetyl-CoA (R13483, EC 2.3.1.16). Catalysed by acetyl-CoA acyltransferase: fadA, YE1276.

Other genes on the map
- kduI (YE1888): 4-deoxy-L-threo-5-hexosulose-uronate ketol-isomerase [K01815; EC 5.3.1.17]
- torC (YE1445): cytochrome C-type protein [K03532]
- fdx (YE1062): adrenodoxin family ferredoxin [K04755]
- kdgF (YE1889): pectin degradation protein [K26933; EC 4.2.99.25]

Modules complete in this genome
- Pentose phosphate pathway (Pentose phosphate cycle) (M00004)
- Pentose phosphate pathway, oxidative phase, glucose-6P => ribulose-5P (M00006)
- Pentose phosphate pathway, non-oxidative phase, fructose-6P => ribose-5P (M00007)
- Entner-Doudoroff pathway, glucose-6P => glyceraldehyde-3P + pyruvate (M00008)
- Assimilatory sulfate reduction, sulfate => H2S (M00176)
- Dissimilatory nitrate reduction, nitrate => ammonia (M00530)
- Galacturonate degradation, bacteria, galacturonate => pyruvate + glyceraldehyde-3P (M00631)
- Phosphate acetyltransferase-acetate kinase pathway, acetyl-CoA => acetate (M00579)
- CAM (Crassulacean acid metabolism), dark (M00168)
